One subsystem of Path2Models BMID000000141287, a genome-scale metabolic model of Chlamydophila pneumoniae CWL029: 12 reactions and 6 genes.
The model assigns no subsystems; reactions are grouped by the KEGG pathway of their KEGG reaction, so a group may be only a fragment of its pathway. Arrows are two-way because the pipeline did not curate directions.

1. dihydrofolate:NAD+ oxidoreductase, EC 1.5.1.3
   H(+) + NADH(2-) + folate <=> dihydrofolate(2-) + NAD(+)  (intracellular)
   Genes: CPn0759

2. 5,6,7,8-tetrahydrofolate:NAD+ oxidoreductase, EC 1.5.1.3
   H(+) + NADH(2-) + dihydrofolate(2-) <=> (6S)-5,6,7,8-tetrahydrofolate + NAD(+)  (intracellular)
   Genes: CPn0759

3. 5,6,7,8-tetrahydrofolate:NAD+ oxidoreductase, EC 1.5.1.3
   2 H(+) + 2 NADH(2-) + folate <=> (6S)-5,6,7,8-tetrahydrofolate + 2 NAD(+)  (intracellular)
   Genes: CPn0759

4. 5,6,7,8-tetrahydrofolate:NADP+ oxidoreductase, EC 1.5.1.3
   H(+) + dihydrofolate(2-) + NADPH <=> NADP(+) + (6S)-5,6,7,8-tetrahydrofolate  (intracellular)
   Genes: CPn0759 or MetaCyc_GHEY_793_MONOMER

5. dihydrofolate:NADP+ oxidoreductase, EC 1.5.1.3
   H(+) + NADPH + folate <=> dihydrofolate(2-) + NADP(+)  (intracellular)
   Genes: CPn0759

6. 7,8-dihydropteroate:L-glutamate ligase (ADP-forming), EC 6.3.2.12, 6.3.2.17
   H(+) + dihydrofolate(2-) + ADP + phosphate <=> ATP + L-glutamate + 7,8-dihydropteroate  (intracellular)

7. 2-amino-4-hydroxy-6-hydroxymethyl-7,8-dihydropteridine-diphosphate:4-aminobenzoate 2-amino-4-hydroxydihydropteridine-6-methenyltransferase, EC 2.5.1.15
   2-Amino-4-hydroxy-6-hydroxymethyl-7,8-dihydropteridine diphosphate + 4-aminobenzoate <=> diphosphate(3-) + 7,8-dihydropteroate  (intracellular)
   Genes: CPn0758 or MetaCyc_GHEY_792_MONOMER

8. 2-amino-4-hydroxy-6-hydroxymethyl-7,8-dihydropteridine:4-aminobenzoate 2-amino-4-hydroxydihydropteridine-6-methenyltransferase, EC 2.5.1.15
   H2O + 7,8-dihydropteroate <=> 4-aminobenzoate + 2-amino-6-(hydroxymethyl)-7,8-dihydropteridin-4-ol  (intracellular)
   Genes: CPn0758

9. ATP:2-amino-4-hydroxy-6-hydroxymethyl-7,8-dihydropteridine 6'-pyrophosphotransferase, EC 2.7.6.3
   H(+) + 2-Amino-4-hydroxy-6-hydroxymethyl-7,8-dihydropteridine diphosphate + AMP <=> ATP + 2-amino-6-(hydroxymethyl)-7,8-dihydropteridin-4-ol  (intracellular)
   Genes: CPn0758

10. 2-amino-4-hydroxy-6-(D-erythro-1,2,3-trihydroxypropyl)-7,8-dihydropteridine glycolaldehyde-lyase, EC 4.1.2.25
   7,8-dihydroneopterin <=> glycolaldehyde + 2-amino-6-(hydroxymethyl)-7,8-dihydropteridin-4-ol  (intracellular)
   Genes: CPn0757 or MetaCyc_GHEY_791_MONOMER

11. 5,6,7,8-tetrahydrofolate:NADP+ oxidoreductase, EC 1.5.1.3
   2 H(+) + 2 NADPH + folate <=> 2 NADP(+) + (6S)-5,6,7,8-tetrahydrofolate  (intracellular)
   Genes: CPn0759

12. 7-aminomethyl-7-carbaguanine:NADP+ oxidoreductase, EC 1.7.1.13
   3 H(+) + 7-cyano-7-deazaguanine + 2 NADPH <=> 7-ammoniomethyl-7-deazaguanine + 2 NADP(+)  (intracellular)

Subsystem: Folate biosynthesis